Inorganic Ion Transport and Metabolism in Enterorhabdus caecimuris B7
Subsystem of EMBL GEMs Enterorhabdus caecimuris B7, a genome-scale metabolic model of Enterorhabdus caecimuris B7. It holds 16 reactions and 9 genes.
The model file names no subsystems; reactions are grouped by the subsystem or pathway that their identifiers have in BiGG, VMH, KEGG or MetaCyc, so a group may be only a fragment of its pathway.

1. Potassium transport in via proton symport (periplasm)
   H+ [periplasm] + Potassium [periplasm] -> H+ [cytosol] + Potassium [cytosol]
   Genes: C811_RS13665

2. Manganese transport in via permease (no H+)
   Mn2+ [periplasm] -> Mn2+ [cytosol]
   Genes: WP_022926531.1 or WP_084811471.1

3. Nitrious oxide transport (diffusion)
   Nitrous oxide [periplasm] <-> Nitrous oxide [cytosol]
   Genes: none (spontaneous)

4. Ammonia reversible transport (periplasm)
   Ammonium [periplasm] <-> Ammonium [cytosol]
   Genes: C811_RS04765 (can also be spontaneous)

5. Phosphate reversible transport via symport (periplasm)
   H+ [periplasm] + Phosphate [periplasm] <-> H+ [cytosol] + Phosphate [cytosol]
   Genes: C811_RS09075

6. Sulfate transport in via proton symport (periplasm to cytoplasm)
   H+ [periplasm] + Sulfate [periplasm] -> H+ [cytosol] + Sulfate [cytosol]
   Genes: C811_RS10050

7. Cadmium (Cd+2) ABC transporter (periplasm), EC 3.6.3.46
   ATP [cytosol] + Cadmium [cytosol] + H2O [cytosol] -> ADP [cytosol] + H+ [cytosol] + Phosphate [cytosol] + Cadmium [periplasm]
   Genes: C811_RS10215

8. Cadmium (+2) transport in via permease (no H+)
   Cadmium [periplasm] -> Cadmium [cytosol]
   Genes: WP_022926531.1 or WP_084811471.1

9. Cobalt (Co+2) ABC transporter (periplasm)
   ATP [cytosol] + Co2+ [cytosol] + H2O [cytosol] -> ADP [cytosol] + H+ [cytosol] + Phosphate [cytosol] + Co2+ [periplasm]
   Genes: C811_RS10215

10. Cobalt transport in via permease (no H+)
   Co2+ [periplasm] -> Co2+ [cytosol]
   Genes: WP_022926531.1 or WP_084811471.1

11. Copper (Cu+2) ABC transporter (periplasm), EC 3.6.3.4
   ATP [cytosol] + Cu2+ [cytosol] + H2O [cytosol] -> ADP [cytosol] + H+ [cytosol] + Phosphate [cytosol] + Cu2+ [periplasm]
   Genes: C811_RS09180 or C811_RS10215

12. Copper transport in via permease (no H+)
   Cu2+ [periplasm] -> Cu2+ [cytosol]
   Genes: WP_022926531.1 or WP_084811471.1

13. Nickle (Ni+2) ABC transporter (periplasm), EC 3.6.3.24
   ATP [cytosol] + H2O [cytosol] + Nickel [cytosol] -> ADP [cytosol] + H+ [cytosol] + Phosphate [cytosol] + Nickel [periplasm]
   Genes: C811_RS10215

14. Nickel (+2) transport in via permease (no H+)
   Nickel [periplasm] -> Nickel [cytosol]

15. Zinc (Zn+2) ABC transporter, efflux (periplasm), EC 3.6.3.5
   ATP [cytosol] + H2O [cytosol] + Zinc [cytosol] -> ADP [cytosol] + H+ [cytosol] + Phosphate [cytosol] + Zinc [periplasm]
   Genes: C811_RS10215 or C811_RS10220

16. Zinc transport in via permease (no H+)
   Zinc [periplasm] -> Zinc [cytosol]
   Genes: WP_022926531.1 or WP_084811471.1